One subsystem of AGORA2 Cutibacterium acnes TypeIA2 P acn17, a genome-scale metabolic model of Cutibacterium acnes TypeIA2 P acn17, version 2.01: 17 reactions and 22 genes.

reaction | equation | compartment | EC | gene rule | PMID
3-Sulfinoalanine:NAD+ Oxidoreductase | 3-Sulfino-L-alanine + H2O + NAD+ <=> 3-Sulfinopyruvate + NADH + Ammonium | cytosol | - | TIA2EST22_RS11275 | -
homoserine O-trans-acetylase | Acetyl-CoA + L-homoserine <=> O-Acetyl-L-homoserine + CoA | cytosol | 2.3.1.31 | 1114967.3.1270.peg | -
3-Mercaptolactate:NAD+ Oxidoreductase | 3-Mercaptolactate + NAD+ <=> H+ + 3-mercaptopyruvate + NADH | cytosol | 1.1.1.27 | TIA2EST22_RS00070 or TIA2EST22_RS04410 or TIA2EST22_RS09655 or WP_002515491.1 | -
3-Mercaptopyruvate:Cyanide Sulfurtransferase | 3-mercaptopyruvate + Sulfite => Pyruvate + thiosulfate(2-) | cytosol | 2.8.1.2 | TIA2EST22_RS07040 | -
cysteine synthase (Thiosulfate) | O-Acetyl-L-serine + Reduced thioredoxin + thiosulfate(2-) <=> Acetate + L-cysteine + H+ + Sulfite + Oxidized thioredoxin | cytosol | 2.5.1.47 | TIA2EST22_RS11430 or TIA2EST22_RS04780 | -
Cysteine Desulfhydrase | L-cysteine + H2O => Hydrogen sulfide + Ammonium + Pyruvate | cytosol | 4.4.1.1 | WP_002520374.1 | -
cysteine synthase | O-Acetyl-L-serine + Hydrogen sulfide => Acetate + L-cysteine + H+ | cytosol | 2.5.1.47 | 1114967.3.1005_5.peg | -
L-methionine-S-oxide reductase, reversible | L-Methionine Sulfoxide + Reduced thioredoxin <=> H2O + L-methionine + Oxidized thioredoxin | cytosol | 1.8.4.13, 1.8.4.14 | TIA2EST22_RS02820 | -
Methionine Adenosyltransferase | ATP + H2O + L-methionine => S-Adenosyl-L-methionine + phosphate + Diphosphate | cytosol | 2.5.1.6 | TIA2EST22_RS05935 | -
S-adenosyl-L-methionine:myricetin O-methyltransferase | S-Adenosyl-L-methionine + 3-O-Methylmyricetin <=> S-Adenosyl-L-homocysteine + H+ + 3,5-O-Dimethylmyricetin | cytosol | - | WP_002524506.1 | -
S-adenosylhomocysteine nucleosidase reversible | S-Adenosyl-L-homocysteine + H2O <=> Adenine + S-Ribosyl-L-homocysteine | cytosol | 3.2.2.9 | TIA2EST22_RS05435 and (WP_002538958.1 or TIA2EST22_RS05435) | -
S-ribosylhomocysteine cleavage enzyme | S-Ribosyl-L-homocysteine => 4,5-dihydroxy-2,3-pentanedione + L-homocysteine | cytosol | 4.4.1.21 | TIA2EST22_RS12055 or WP_002550628.1 or TIA2EST22_RS02235 | -
Cystathionine Beta-Synthase | L-homocysteine + L-serine => L-cystathionine + H2O | cytosol | 4.2.1.22 | 1114967.3.1005_5.peg | -
S-adenosyl-L-methionine:S-adenosyl-L-methionine 3-amino-3-carboxypropyltransferase | 3 S-Adenosyl-L-methionine <=> 3 5-Methylthioadenosine + 4 H+ + Nicotianamine | cytosol | - | TIA2EST22_RS11430 or TIA2EST22_RS04780 | -
3-Mercaptopyruvate Sulfurtransferase | hydrogen cyanide + 3-mercaptopyruvate => H+ + Pyruvate + thiocyanate | cytosol | 2.8.1.2 | TIA2EST22_RS07040 | -
Serine acetyltransferase (EC 2.3.1.30) | Acetyl-CoA + L-serine => O-Acetyl-L-serine + CoA | cytosol | 2.3.1.30 | 1114967.3.147_3.peg or 1114967.3.1820_1.peg | -
L-Serine Ammonia-Lyase Ec:4.3.1.17 | L-serine => Ammonium + Pyruvate | cytosol | 4.3.1.17 | TIA2EST22_RS01975 and TIA2EST22_RS01975 | -

Subsystem: Methionine and cysteine metabolism